A KEGG organism pathway
Organism: Streptomyces sp. PBH53 (Prokaryotes > Bacteria > Actinomycetota > Streptomyces)
Projected from a reference pathway through KEGG orthologs, so not all of it need apply to this organism.

[Genes]
  QR97_02285: single-stranded DNA-binding protein [K03111]
  QR97_04145: single-stranded DNA-binding protein [K03111]
  QR97_13380: single-stranded DNA-binding protein [K03111]
  QR97_16830: single-stranded DNA-binding protein [K03111]
  QR97_04285: recombinase RecF [K03629]
  QR97_07885: DNA recombination protein RecO [K03584]
  QR97_11810: recombinase RecR [K06187]
  QR97_00795: recombinase RecA [K03553]
  QR97_27295: DNA polymerase I [K02335; EC 2.7.7.7]
  QR97_33110: ATP-dependent DNA helicase RuvA [K03550]
  QR97_33115: ATP-dependent DNA helicase RuvB [K03551; EC 5.6.2.4]
  QR97_33105: Holliday junction resolvase [K01159; EC 3.1.21.10]
  QR97_09475: ATP-dependent DNA helicase RecG [K03655; EC 5.6.2.4]
  QR97_06740: helicase [K03581; EC 3.1.11.5]
  QR97_26380: DNA polymerase III subunit alpha [K02337; EC 2.7.7.7]
  QR97_04275: DNA polymerase III subunit beta [K02338; EC 2.7.7.7]
  QR97_18895: DNA polymerase III subunit gamma/tau [K02343; EC 2.7.7.7]
  QR97_08155: hypothetical protein [K02340; EC 2.7.7.7]
  QR97_12930: DNA polymerase III subunit delta' [K02341; EC 2.7.7.7]
  QR97_22825: DNA polymerase III subunit epsilon [K02342; EC 2.7.7.7]
  QR97_29380: DNA polymerase III subunit epsilon [K02342; EC 2.7.7.7]
  QR97_33015: DNA polymerase III subunit epsilon [K02342; EC 2.7.7.7]
  QR97_29820: primosome assembly protein PriA [K04066; EC 5.6.2.4]

The pathway described above: Homologous recombination - Streptomyces sp. PBH53
KEGG pathway stpb03440
Class: Genetic Information Processing > Replication and repair
